Pathway: Acarbose and validamycin biosynthesis - Bacillus subtilis subsp. subtilis BSP1
KEGG pathway bsl00525
Organism: Bacillus subtilis subsp. subtilis BSP1 (Prokaryotes > Bacteria > Bacilli > Bacillus)
Genes are placed on KEGG's reference pathway by orthology. The organism may not use every step.
Class: Metabolism > Biosynthesis of other secondary metabolites

[Reactions]
  D-Glucose 1-phosphate => dTDP-glucose. dTTP + D-Glucose 1-phosphate <=> Diphosphate + dTDP-glucose (R02328, EC 2.7.7.24). Catalysed by glucose-1-phosphate thymidylyltransferase: A7A1_0203.
  dTDP-glucose => dTDP-4-oxo-6-deoxy-D-glucose. dTDP-glucose <=> dTDP-4-oxo-6-deoxy-D-glucose + H2O (R06513, EC 4.2.1.46). Catalysed by dTDP-glucose 4,6-dehydratase: A7A1_0202.
